Valine, leucine and isoleucine degradation in Felis catus
Subsystem of Path2Models BMID000000142153, a genome-scale metabolic model of Felis catus. It holds 39 reactions and 47 genes.
The model assigns no subsystems; reactions are grouped by the KEGG pathway of their KEGG reaction, so a group may be only a fragment of its pathway. Arrows are two-way because the pipeline did not curate directions.

1. succinyl-CoA:acetoacetate CoA-transferase (MNXR3946_i), EC 2.8.3.5
   acetoacetate + succinyl-CoA(5-) <-> acetoacetyl-CoA(4-) + succinate(2-)  (intracellular)
   Genes: OXCT1

2. Acetyl-CoA:acetyl-CoA C-acetyltransferase (MNXR341_i), EC 2.3.1.16, 2.3.1.9
   CoA + acetoacetyl-CoA(4-) <-> 2 acetyl-CoA(4-)  (intracellular)
   Genes: ACAT1 or ACAT2

3. acetyl-CoA:acetoacetyl-CoA C-acetyltransferase (thioester-hydrolysing, carboxymethyl-forming) (MNXR2982_i), EC 2.3.3.10, 4.1.3.5
   H(+) + CoA + (3S)-3-hydroxy-3-methylglutaryl-CoA(5-) <-> acetoacetyl-CoA(4-) + H2O + acetyl-CoA(4-)  (intracellular)
   Genes: HMGCS2 or HMGCS1

4. (S)-3-hydroxy-3-methylglutaryl-CoA acetoacetate-lyase (acetyl-CoA-forming) (MNXR2984_i), EC 4.1.3.4
   acetoacetate + acetyl-CoA(4-) <-> (3S)-3-hydroxy-3-methylglutaryl-CoA(5-)  (intracellular)
   Genes: HMGCL

5. (S)-3-Hydroxy-3-methylglutaryl-CoA hydro-lyase (trans-3-methylglutaconyl-CoA-forming) (MNXR31881_i), EC 4.2.1.18
   H2O + 3-methylglutaconyl-CoA <-> (3S)-3-hydroxy-3-methylglutaryl-CoA(5-)  (intracellular)
   Genes: AUH

6. acetyl-CoA:propanoyl-CoA 2-C-acetyltransferase (MNXR342_i), EC 2.3.1.16, 2.3.1.9
   CoA + 2-methylacetoacetyl-CoA(4-) <-> acetyl-CoA(4-) + propionyl-CoA(4-)  (intracellular)
   Genes: HADHB or ACAA1 or ACAA2

7. Propanoyl-CoA:carbon-dioxide ligase (ADP-forming) (MNXR4384_i), EC 6.4.1.3
   H(+) + (S)-methylmalonyl-CoA(5-) + ADP + phosphate <-> ATP + bicarbonate + propionyl-CoA(4-)  (intracellular)
   Genes: PCCA or PCCB

8. 3-Methylcrotonoyl-CoA:carbon-dioxide ligase (ADP-forming) (MNXR35990_i), EC 6.4.1.4
   H(+) + ADP + phosphate + 3-methylglutaconyl-CoA <-> ATP + 3-methylbut-2-enoyl-CoA + bicarbonate  (intracellular)
   Genes: MCCC2 or MCCC1

9. 3-Hydroxyisopentyl-CoA hydro-lyase (MNXR5605_i), EC 4.2.1.17
   H2O + 3-methylbut-2-enoyl-CoA <-> 3-hydroxyisovaleryl-CoA  (intracellular)
   Genes: EHHADH or HADHA or ECHS1

10. 3-methylbutanoyl-CoA:(acceptor) 2,3-oxidoreductase (MNXR54968_i), EC 1.3.8.4, 1.3.8.7, 1.3.99.10, 1.3.99.3
   H(+) + isovaleryl-CoA + FAD <-> H(+) + FADH2 + 3-methylbut-2-enoyl-CoA  (intracellular)
   Genes: IVD or ACADM

11. (S)-Methylmalonate semialdehyde:NAD+ oxidoreductase (CoA-propanoylating) (MNXR3609_i), EC 1.2.1.27
   CoA + NAD(+) + (S)-methylmalonate semialdehyde <-> NADH(2-) + CO(2) + propionyl-CoA(4-)  (intracellular)
   Genes: ALDH6A1

12. R07603 (MNXR60447_i), EC 1.2.4.4
   2 H(+) + (S)-3-methyl-2-oxovalerate + Thiamine diphosphate <-> CO(2) + 2-Methyl-1-hydroxybutyl-TPP  (intracellular)
   Genes: BCKDHB or BCKDHA

13. R07604 (MNXR60448_i), EC 1.2.4.4
   H(+) + [Dihydrolipoyllysine-residue (2-methylpropanoyl)transferase] S-(2-methylbutanoyl)dihydrolipoyllysine + Thiamine diphosphate <-> 2-Methyl-1-hydroxybutyl-TPP + Enzyme N6-(lipoyl)lysine  (intracellular)
   Genes: BCKDHB or BCKDHA

14. enzyme N6-(dihydrolipoyl)lysine:NAD+ oxidoreductase (MNXR60456_i), EC 1.8.1.4
   H(+) + NADH(2-) + Enzyme N6-(lipoyl)lysine <-> dihydrolipoylprotein + NAD(+)  (intracellular)
   Genes: DLD or OGDHL or DLST or OGDH

15. (S)-2-methylbutanoyl-CoA:enzyme N6-(dihydrolipoyl)lysine S-(2-methylbutanoyl)transferase (MNXR59455_i), EC 2.3.1.168
   dihydrolipoylprotein + 2-methylbutanoyl-CoA <-> CoA + [Dihydrolipoyllysine-residue (2-methylpropanoyl)transferase] S-(2-methylbutanoyl)dihydrolipoyllysine  (intracellular)
   Genes: DBT

16. 2-methylpropanoyl-CoA:enzyme N6-(dihydrolipoyl)lysine S-(2-methylpropanoyl)transferase (MNXR15106_i), EC 2.3.1.168
   dihydrolipoylprotein + isobutyryl-CoA <-> CoA + [Dihydrolipoyllysine-residue (2-methylpropanoyl)transferase] S-(2-methylpropanoyl)dihydrolipoyllysine  (intracellular)
   Genes: DBT

17. R07600 (MNXR60444_i), EC 1.2.4.4
   H(+) + [Dihydrolipoyllysine-residue (2-methylpropanoyl)transferase] S-(2-methylpropanoyl)dihydrolipoyllysine + Thiamine diphosphate <-> 2-Methyl-1-hydroxypropyl-TPP + Enzyme N6-(lipoyl)lysine  (intracellular)
   Genes: BCKDHB or BCKDHA

18. R07599 (MNXR60443_i), EC 1.2.4.4
   2 H(+) + 3-methyl-2-oxobutanoate + Thiamine diphosphate <-> CO(2) + 2-Methyl-1-hydroxypropyl-TPP  (intracellular)
   Genes: BCKDHB or BCKDHA

19. R07601 (MNXR60445_i), EC 1.2.4.4
   2 H(+) + 4-methyl-2-oxopentanoate + Thiamine diphosphate <-> CO(2) + 3-Methyl-1-hydroxybutyl-TPP  (intracellular)
   Genes: BCKDHB or BCKDHA

20. R07602 (MNXR60446_i), EC 1.2.4.4
   H(+) + [Dihydrolipoyllysine-residue (2-methylpropanoyl)transferase] S-(3-methylbutanoyl)dihydrolipoyllysine + Thiamine diphosphate <-> 3-Methyl-1-hydroxybutyl-TPP + Enzyme N6-(lipoyl)lysine  (intracellular)
   Genes: BCKDHB or BCKDHA

21. 3-methylbutanoyl-CoA:enzyme N6-(dihydrolipoyl)lysine S-(3-methylbutanoyl)transferase (MNXR15557_i), EC 2.3.1.168
   dihydrolipoylprotein + isovaleryl-CoA <-> CoA + [Dihydrolipoyllysine-residue (2-methylpropanoyl)transferase] S-(3-methylbutanoyl)dihydrolipoyllysine  (intracellular)
   Genes: DBT

22. 3-Hydroxy-2-methylpropanoate:NAD+ oxidoreductase (MNXR2960_i), EC 1.1.1.31, 1.1.1.35
   3-hydroxy-2-isobutyrate + NAD(+) <-> H(+) + NADH(2-) + (S)-methylmalonate semialdehyde  (intracellular)
   Genes: EHHADH or HADH or HIBADH

23. (S)-Methylmalonate semialdehyde:oxygen oxidoreductase (MNXR15474_i), EC 1.2.3.1
   H2O + dioxygen + (S)-methylmalonate semialdehyde <-> H(+) + methylmalonate(2-) + hydrogen peroxide  (intracellular)
   Genes: AOX2

24. (S)-Methylmalonate semialdehyde:NAD+ oxidoreductase (MNXR15472_i), EC 1.2.1.3
   H2O + NAD(+) + (S)-methylmalonate semialdehyde <-> 2 H(+) + NADH(2-) + methylmalonate(2-)  (intracellular)
   Genes: ALDH9A1 or ALDH1B1 or ALDH2 or ALDH7A1 or ALDH3A2

25. (2S,3S)-3-hydroxy-2-methylbutanoyl-CoA:NAD+ oxidoreductase (MNXR2909_i), EC 1.1.1.178, 1.1.1.35
   H(+) + NADH(2-) + 2-methylacetoacetyl-CoA(4-) <-> (2S,3S)-3-hydroxy-2-methylbutanoyl-CoA(4-) + NAD(+)  (intracellular)
   Genes: EHHADH or HADH or HSD17B10

26. (2S,3S)-3-Hydroxy-2-methylbutanoyl-CoA hydro-liase (MNXR1873_i), EC 4.2.1.17
   H2O + 2-methylbut-2-enoyl-CoA <-> (2S,3S)-3-hydroxy-2-methylbutanoyl-CoA(4-)  (intracellular)
   Genes: EHHADH or HADHA or ECHS1

27. L-leucine:NAD+ oxidoreductase (deaminating) (MNXR5732_i), EC 1.4.1.9
   H(+) + NADH(2-) + NH4(+) + 4-methyl-2-oxopentanoate <-> L-leucine zwitterion + H2O + NAD(+)  (intracellular)
   Genes: BCAT2 or BCAT1

28. L-Leucine:2-oxoglutarate aminotransferase (MNXR31792_i), EC 2.6.1.42, 2.6.1.6, 2.6.1.67
   4-methyl-2-oxopentanoate + L-glutamate <-> L-leucine zwitterion + 2-oxoglutarate  (intracellular)
   Genes: BCAT2 or BCAT1

29. L-Valine:2-oxoglutarate aminotransferase (MNXR32586_i), EC 2.6.1.42, 2.6.1.6
   3-methyl-2-oxobutanoate + L-glutamate <-> L-valine zwitterion + 2-oxoglutarate  (intracellular)
   Genes: BCAT2 or BCAT1

30. L-Isoleucine:2-oxoglutarate aminotransferase (MNXR31743_i), EC 2.6.1.42, 2.6.1.67
   2-oxoglutarate + L-isoleucine zwitterion <-> (S)-3-methyl-2-oxovalerate + L-glutamate  (intracellular)
   Genes: BCAT2 or BCAT1 or 101100400 or IL4I1

31. L-Isoleucine:oxygen oxidoreductase (deaminating) (MNXR5949_i), EC 1.4.3.2
   H2O + L-isoleucine zwitterion + dioxygen <-> NH4(+) + hydrogen peroxide + (S)-3-methyl-2-oxovalerate  (intracellular)
   Genes: 101100400 or IL4I1 or BCAT2 or BCAT1

32. L-Valine:NAD+ oxidoreductase(deaminating) (MNXR14818_i), EC 1.4.1.23, 1.4.1.9
   H(+) + NADH(2-) + NH4(+) + 3-methyl-2-oxobutanoate <-> L-valine zwitterion + H2O + NAD(+)  (intracellular)
   Genes: BCAT2 or BCAT1

33. L-3-amino-isobutanoate:2-oxoglutarate aminotransferase (MNXR30457_i), EC 2.6.1.22
   2-oxoglutarate + (S)-3-aminoisobutyric acid zwitterion <-> L-glutamate + (S)-methylmalonate semialdehyde  (intracellular)
   Genes: ABAT

34. 2-methylpropanoyl-CoA:(acceptor) 2,3-oxidoreductase (MNXR59384_i), EC 1.3.8.1, 1.3.8.7, 1.3.99.-, 1.3.99.12
   AH2 + methacrylyl-CoA <-> isobutyryl-CoA + an oxidized electron acceptor  (intracellular)
   Genes: ACADSB or ACADM or ACADS or ACAD8

35. (S)-2-methylbutanoyl-CoA:acceptor 2,3-oxidoreductase (MNXR57763_i), EC 1.3.8.1, 1.3.8.7, 1.3.99.12, 1.3.99.2, 1.3.99.3
   AH2 + 2-methylbut-2-enoyl-CoA <-> 2-methylbutanoyl-CoA + an oxidized electron acceptor  (intracellular)
   Genes: ACADSB or ACADM or ACADS

36. (R)-Methylmalonyl-CoA CoA-carbonylmutase (MNXR3604_i), EC 5.4.99.2
   succinyl-CoA(5-) <-> (R)-methylmalonyl-CoA(5-)  (intracellular)
   Genes: MMUT

37. Methylmalonyl-CoA epimerase (MNXR3601_i), EC 5.1.99.1
   (R)-methylmalonyl-CoA(5-) <-> (S)-methylmalonyl-CoA(5-)  (intracellular)
   Genes: MCEE

38. (S)-3-Hydroxyisobutyryl-CoA hydro-lyase (MNXR32870_i), EC 4.2.1.17
   H2O + methacrylyl-CoA <-> (S)-3-hydroxyisobutyryl-CoA  (intracellular)
   Genes: EHHADH or HADHA or ECHS1

39. (S)-3-Hydroxyisobutyryl-CoA hydrolase (MNXR32754_i), EC 3.1.2.4
   H2O + (S)-3-hydroxyisobutyryl-CoA <-> H(+) + CoA + 3-hydroxy-2-isobutyrate  (intracellular)
   Genes: HIBCH